303.754 (emmamglass/ProbioticsAndWomensHealth): Terpenoid backbone biosynthesis
Organism: Pseudomonas putida
14 reactions and 12 genes.
The model file names no subsystems; reactions are grouped by the subsystem or pathway that their identifiers have in BiGG, VMH, KEGG or MetaCyc, so a group may be only a fragment of its pathway.
Gene identifiers with a prefix, such as ppt:PPS_0774, appear to be sequence matches in KEGG and can belong to other species.

1. Cdp-Me Kinase (rxn27525_c), EC 2.7.1.148
   4--cytidine5-diphospho-2-C-methyl-D-erythritol + ATP <-> 2-phospho-4--cytidine5-diphospho-2-C-methyl-D-erythritol + ADP + H+  (cytosol)
   Genes: ppt:PPS_0774 or rhd:R2APBS1_0952

2. 1-Deoxy-D-xylulose-5-phosphate isomeroreductase (rxn19646_c), EC 1.1.1.267
   2-C-methyl-D-erythritol4-phosphate + NADP <-> NADPH + H+ + 1-deoxy-D-xylulose5-phosphate  (cytosol)
   Genes: ppuh:B479_06040

3. (E)-4-hydroxy-3-methylbut-2-en-1-yl-diphosphate:oxidized ferredoxin (rxn32619_c), EC 1.17.7.1
   2-C-methyl-D-erythritol2-4-cyclodiphosphate + 2 H+ + 2 Reducedferredoxin <-> 1-Hydroxy-2-methyl-2-butenyl 4-diphosphate + H2O + 2 Oxidizedferredoxin  (cytosol)
   Genes: azz:DEW08_08080 or ppuh:B479_04760

4. (E)-4-hydroxy-3-methylbut-2-en-1-yl diphosphate reductase (rxn26481_c), EC 1.17.1.2
   NADH + H+ + 1-Hydroxy-2-methyl-2-butenyl 4-diphosphate -> H2O + NAD + DMAPP  (cytosol)
   Genes: sth:STH1670 or ppt:PPS_0606

5. Isopentenylpyrophosphate Isomerase (rxn19936_c), EC 5.3.3.2
   Isopentenyldiphosphate <-> DMAPP  (cytosol)
   Genes: dbr:Deba_2887

6. (2E,6E)-farnesyl diphosphate synthetase (rxn38135_c), EC 2.5.1.1
   Isopentenyldiphosphate + DMAPP -> PPi + H+ + Geranyldiphosphate  (cytosol)
   Genes: ppt:PPS_0523

7. (2E,6E)-farnesyl diphosphate synthase (rxn38104_c), EC 2.5.1.10
   Geranyldiphosphate + Isopentenyldiphosphate -> PPi + H+ + Farnesyldiphosphate  (cytosol)
   Genes: ppt:PPS_0523

8. (2E,6E)-Farnesyl-Diphosphate:Isopentenyl-Diphosphate Farnesyltranstransferase (Adding 5 Isopentenyl Units) (rxn09037_c), EC 2.5.1.90
   5 Isopentenyldiphosphate + Farnesyldiphosphate -> Farnesylfarnesylgeraniol + 5 PPi + 5 H+  (cytosol)
   Genes: ppud:DW66_0691

9. Trans,Trans-Farnesyl-Diphosphate:Isopentenyl-Diphosphate Farnesyltranstransferase (rxn38099_c), EC 2.5.1.29
   Isopentenyldiphosphate + Farnesyldiphosphate -> Geranylgeranyl diphosphate + PPi + H+  (cytosol)
   Genes: ppt:PPS_0523

10. (E)-4-hydroxy-3-methylbut-2-en-1-yl diphosphate reductase (rxn19956_c), EC 1.17.1.2
   NADPH + H+ + 1-Hydroxy-2-methyl-2-butenyl 4-diphosphate -> H2O + NADP + Isopentenyldiphosphate  (cytosol)
   Genes: sth:STH1670 or ppt:PPS_0606

11. Di-Trans,Poly-Cis-Decaprenyl-Diphosphate:Isopentenyl-Diphosphate (rxn32376_c), EC 2.5.1.31
   7 Isopentenyldiphosphate + trans,trans,cis-Geranylgeranyl diphosphate -> 7 PPi + 7 H+ + Bactoprenyl diphosphate  (cytosol)
   Genes: ppt:PPS_1190

12. Isopentenyl Phosphate Kinase (rxn20839_c), EC 2.7.4.-, 2.7.4.26
   Isopentenyl phosphate + ATP + H+ <-> ADP + Isopentenyldiphosphate  (cytosol)

13. 2-C-methyl-D-erythritol 2,4-cyclodiphosphate synthase (rxn28646_c), EC 4.6.1.12
   CMP + 2-C-methyl-D-erythritol2-4-cyclodiphosphate -> 2-phospho-4--cytidine5-diphospho-2-C-methyl-D-erythritol  (cytosol)
   Genes: ppuh:B479_06140

14. (R)-Mevalonate:NAD+ oxidoreductase (CoA-acetylating) (rxn01500_c), EC 1.1.1.88
   Mevalonic acid + 2 NAD + CoA <-> 2 NADH + 2 H+ + HMG-CoA  (cytosol)